Tyrosine metabolism in Lactobacillus ruminis DSM 20403 NBRC 102161
Subsystem of AGORA2 Lactobacillus ruminis DSM 20403 NBRC 102161, a genome-scale metabolic model of Lactobacillus ruminis DSM 20403 NBRC 102161, version 2.01. It holds 3 reactions and 6 genes.
Reactions are grouped by the subsystem they have in other AGORA2 strains.

1. prephenate dehydrogenase (PPND), EC 1.3.1.12
   NAD+ + Prephenate => 3-(4-hydroxyphenyl)pyruvate + CO2 + NADH  (cytoplasm)
   Genes: LRU01S_RS05470

2. Tyrosine Transaminase (TYRTA), EC 2.6.1.1, 2.6.1.5, 2.6.1.57, 2.6.1.9
   2-Oxoglutarate + L-tyrosine <=> 3-(4-hydroxyphenyl)pyruvate + L-glutamate  (cytoplasm)
   Genes: LRU01S_RS04870 or LRU01S_RS01480 or LRU01S_RS04080 or LRU01S_RS01345 or (LRU01S_RS08335 and LRU01S_RS08335)

3. PrephenateNADP+ oxidoreductase(decarboxylating) (PPND2), EC 1.3.1.13
   NADP+ + Prephenate => 3-(4-hydroxyphenyl)pyruvate + CO2 + NADPH  (cytoplasm)
   Genes: LRU01S_RS05470

Genes: LRU01S_RS05470, LRU01S_RS04870, LRU01S_RS01480, LRU01S_RS04080, LRU01S_RS01345, LRU01S_RS08335